Microbial metabolism in diverse environments - Rhizobium rosettiformans (part 2 of 2)
KEGG pathway rros01120
Organism: Rhizobium rosettiformans (Prokaryotes > Bacteria > Alphaproteobacteria > Rhizobium)
The steps and any description are KEGG's general ones. This genome's genes are matched to them by orthology.
Only part of this genome's gene assignments is listed here.

[Further reactions]
  D-Lysine <=> 6-Amino-2-oxohexanoate. D-Lysine + 2-Oxo acid <=> 6-Amino-2-oxohexanoate + D-Amino acid (R02851, EC 2.6.1.21). Catalysed by D-alanine transaminase: D4A92_17240.
  L-Serine <=> O-Acetyl-L-serine. L-Serine + Acetyl-CoA <=> O-Acetyl-L-serine + CoA (R00586, EC 2.3.1.30). Catalysed by serine O-acetyltransferase: cysE (D4A92_16790).
  Hydrogen sulfide + O-Acetyl-L-serine <=> Acetate + L-Cysteine. O-Acetyl-L-serine + Hydrogen sulfide <=> L-Cysteine + Acetate (R00897, EC 2.5.1.47). Catalysed by cysteine synthase: cysK (D4A92_08385), D4A92_16130.
  L-Serine <=> 5,10-Methylenetetrahydromethanopterin. L-Serine + 5,6,7,8-Tetrahydromethanopterin <=> 5,10-Methylenetetrahydromethanopterin + Glycine + H2O (R09099, EC 2.1.2.1). Catalysed by glycine hydroxymethyltransferase: D4A92_14815.
  2-Phospho-D-glycerate <=> 3-Phospho-D-glycerate (R01518, EC 5.4.2.11). Catalysed by 2,3-bisphosphoglycerate-dependent phosphoglycerate mutase: D4A92_07325; 2,3-bisphosphoglycerate-dependent phosphoglycerate mutase: D4A92_17705.
  alpha-D-Glucose 6-phosphate <=> beta-D-Fructose 6-phosphate (R02740, EC 5.3.1.9). Catalysed by glucose-6-phosphate isomerase: D4A92_08950.
  Benzene-1,2,4-triol <=> 2-Maleylacetate. Benzene-1,2,4-triol + Oxygen <=> 2-Maleylacetate (R03891, EC 1.13.11.37). Catalysed by hydroxyquinol 1,2-dioxygenase: D4A92_03070, D4A92_03085.
  Benzene-1,2,4-triol <=> 3-Hydroxy-cis,cis-muconate. Benzene-1,2,4-triol + Oxygen <=> 3-Hydroxy-cis,cis-muconate (R04061, EC 1.13.11.37). Catalysed by hydroxyquinol 1,2-dioxygenase: D4A92_03070, D4A92_03085.
  3-Fumarylpyruvate <=> Fumarate + Pyruvate. 3-Fumarylpyruvate + H2O <=> Fumarate + Pyruvate (R01085, EC 3.7.1.20). Catalysed by fumarylpyruvate hydrolase: D4A92_01130.
  3,4-Dihydroxybenzoate <=> 3-Carboxy-cis,cis-muconate. 3,4-Dihydroxybenzoate + Oxygen <=> 3-Carboxy-cis,cis-muconate (R01631, EC 1.13.11.3). Catalysed by protocatechuate 3,4-dioxygenase, alpha subunit: pcaG (D4A92_02245); protocatechuate 3,4-dioxygenase, beta subunit: pcaH (D4A92_02250).
  Formate <=> CO2. Formate + NAD+ <=> H+ + CO2 + NADH (R00519, EC 1.17.1.9). Catalysed by formate dehydrogenase major subunit: D4A92_04625; formate dehydrogenase iron-sulfur subunit: D4A92_04630; formate dehydrogenase subunit delta: D4A92_04615; formate dehydrogenase subunit gamma: D4A92_04635.
  4-Hydroxybenzoate <=> 3,4-Dihydroxybenzoate. 4-Hydroxybenzoate + Oxygen + NADPH + H+ <=> 3,4-Dihydroxybenzoate + NADP+ + H2O (R01298, EC 1.14.13.2). Catalysed by p-hydroxybenzoate 3-monooxygenase: pobA (D4A92_09935).
  2,3-Dihydroxytoluene <=> 2-Hydroxy-6-keto-2,4-heptadienoate. 2,3-Dihydroxytoluene + Oxygen <=> 2-Hydroxy-6-keto-2,4-heptadienoate (R04089, EC 1.13.11.2). Catalysed by catechol 2,3-dioxygenase: D4A92_11810, D4A92_12590.
  S-(Hydroxymethyl)glutathione <=> S-Formylglutathione. S-(Hydroxymethyl)glutathione + NAD+ <=> S-Formylglutathione + NADH + H+ (R06983, EC 1.1.1.284). Catalysed by S-(hydroxymethyl)glutathione dehydrogenase / alcohol dehydrogenase: D4A92_17900.
  S-Formylglutathione <=> Formate. S-Formylglutathione + H2O <=> Formate + Glutathione (R00527, EC 3.1.2.12). Catalysed by S-formylglutathione hydrolase: fghA (D4A92_17925).
  Methylamine <=> N-Methyl-L-glutamate. Methylamine + L-Glutamate <=> Ammonia + N-Methyl-L-glutamate (R01586, EC 2.1.1.21). Catalysed by methylamine---glutamate N-methyltransferase subunit A: D4A92_02860; methylamine---glutamate N-methyltransferase subunit B: D4A92_02865; methylamine---glutamate N-methyltransferase subunit C: D4A92_02870.
  N-Methyl-L-glutamate <=> Formaldehyde. N-Methyl-L-glutamate + Acceptor + H2O <=> L-Glutamate + Formaldehyde + Reduced acceptor (R00609, EC 1.5.99.5). Catalysed by methylglutamate dehydrogenase subunit A: D4A92_00035; methylglutamate dehydrogenase subunit B: D4A92_00030; methylglutamate dehydrogenase subunit C: D4A92_00025; methylglutamate dehydrogenase subunit D: D4A92_00020.
  D-Gluconic acid <=> 6-Phospho-D-gluconate. ATP + D-Gluconic acid <=> ADP + 6-Phospho-D-gluconate (R01737, EC 2.7.1.12). Catalysed by gluconokinase: D4A92_10635.
  D-Gluconic acid <=> 2-Keto-D-gluconic acid. D-Gluconic acid + FAD <=> 2-Keto-D-gluconic acid + FADH2 (R01741, EC 1.1.99.3). Catalysed by gluconate 2-dehydrogenase alpha chain: D4A92_22125; gluconate 2-dehydrogenase gamma chain: D4A92_22120.
  2-Dehydro-3-deoxy-D-gluconate <=> (4S)-4,6-Dihydroxy-2,5-dioxohexanoate. 2-Dehydro-3-deoxy-D-gluconate + NAD+ <=> (4S)-4,6-Dihydroxy-2,5-dioxohexanoate + NADH + H+ (R01542, EC 1.1.1.127). Catalysed by 2-dehydro-3-deoxy-D-gluconate 5-dehydrogenase: kduD (D4A92_09715).
  L-Aspartate 4-semialdehyde <=> (2S,4S)-4-Hydroxy-2,3,4,5-tetrahydrodipicolinate. L-Aspartate 4-semialdehyde + Pyruvate <=> (2S,4S)-4-Hydroxy-2,3,4,5-tetrahydrodipicolinate + H2O (R10147, EC 4.3.3.7). Catalysed by 4-hydroxy-tetrahydrodipicolinate synthase: D4A92_06670, D4A92_07735, D4A92_14060.
  3-Hydroxypimeloyl-CoA <=> 3-Oxopimeloyl-CoA. 3-Hydroxypimeloyl-CoA + NAD+ <=> 3-Oxopimeloyl-CoA + NADH + H+ (R05305, EC 1.1.1.35). Catalysed by 3-hydroxyacyl-CoA dehydrogenase / enoyl-CoA hydratase / 3-hydroxybutyryl-CoA epimerase: D4A92_09185.
  Xanthine <=> Urate. Xanthine + NAD+ + H2O <=> Urate + NADH + H+ (R02103, EC 1.17.1.4). Catalysed by xanthine dehydrogenase YagR molybdenum-binding subunit: D4A92_03990; xanthine dehydrogenase YagS FAD-binding subunit: D4A92_03995; xanthine dehydrogenase small subunit: xdhA (D4A92_21005); xanthine dehydrogenase large subunit: xdhB (D4A92_21010); xanthine dehydrogenase YagT iron-sulfur-binding subunit: D4A92_04000.
  5-Hydroxyisourate <=> 5-Hydroxy-2-oxo-4-ureido-2,5-dihydro-1H-imidazole-5-carboxylate. 5-Hydroxyisourate + H2O <=> 5-Hydroxy-2-oxo-4-ureido-2,5-dihydro-1H-imidazole-5-carboxylate (R06601, EC 3.5.2.17). Catalysed by 5-hydroxyisourate hydrolase: uraH (D4A92_21070).
  (S)-Allantoin <=> Allantoate. (S)-Allantoin + H2O <=> Allantoate (R02425, EC 3.5.2.5). Catalysed by allantoinase: puuE (D4A92_21125).
  Allantoate <=> (S)-Ureidoglycolate + Urea. Allantoate + H2O <=> (S)-Ureidoglycolate + Urea (R02422, EC 3.5.3.4). Catalysed by allantoicase: alc (D4A92_21100).
  Urea <=> HCO3- + Ammonia. Urea + 2 H2O <=> HCO3- + 2 Ammonia (R13420, EC 3.5.1.5). Catalysed by urease subunit alpha: ureC (D4A92_21420); urease subunit beta: D4A92_21435; urease subunit gamma: D4A92_21440.
  Ammonia <=> L-Glutamine. ATP + L-Glutamate + Ammonia <=> ADP + Orthophosphate + L-Glutamine (R00253, EC 6.3.1.2). Catalysed by glutamine synthetase: glnT (D4A92_02875), D4A92_10465, D4A92_10650, D4A92_13945, glnA (D4A92_17460), D4A92_19480, D4A92_21090.
  (S)-Allantoin <=> (R)(-)-Allantoin (R03925, EC 5.1.99.3). Catalysed by allantoin racemase: D4A92_02420.
  Acrylic acid <=> Acrylamide. Acrylic acid + Ammonia <=> Acrylamide + H2O (R05551, EC 3.5.1.4). Catalysed by amidase: D4A92_01715, D4A92_20050, D4A92_22265.
  Acrylamide <=> Acrylonitrile. Acrylamide <=> Acrylonitrile + H2O (R05379, EC 4.2.1.84). Catalysed by nitrile hydratase subunit alpha: nthA (D4A92_18950); nitrile hydratase subunit beta: nthB (D4A92_18945).
  3'-Phosphoadenylyl sulfate <=> Adenylyl sulfate. 3'-Phosphoadenylyl sulfate + H2O <=> Adenylyl sulfate + Orthophosphate (R00508, EC 3.1.3.7). Catalysed by 3'(2'), 5'-bisphosphate nucleotidase: cysQ (D4A92_00040).
  O-Succinyl-L-homoserine + Hydrogen sulfide <=> L-Homocysteine + Succinate (R01288, EC 2.5.1.-). Catalysed by O-succinylhomoserine sulfhydrylase: D4A92_09060.
  Hydrogen sulfide <=> Polysulfide. n Hydrogen sulfide + n Quinone <=> Polysulfide + n Hydroquinone (R10152, EC 1.8.5.4). Catalysed by sulfide:quinone oxidoreductase: D4A92_12555.
  3-Oxoadipate <=> 2-Maleylacetate. 3-Oxoadipate + NAD+ <=> 2-Maleylacetate + NADH + H+ (R02988, EC 1.3.1.32). Catalysed by maleylacetate reductase: D4A92_03035.
  3-Oxoadipate <=> 2-Maleylacetate. 3-Oxoadipate + NADP+ <=> 2-Maleylacetate + NADPH + H+ (R02989, EC 1.3.1.32). Catalysed by maleylacetate reductase: D4A92_03035.
  3-Oxoadipate <=> 3-Oxoadipyl-CoA. Succinyl-CoA + 3-Oxoadipate <=> Succinate + 3-Oxoadipyl-CoA (R02990, EC 2.8.3.6). Catalysed by 3-oxoadipate CoA-transferase, alpha subunit: D4A92_02275; 3-oxoadipate CoA-transferase, beta subunit: D4A92_02280.
  Thiosulfate <=> Sulfite. Thiosulfate + Cyanide ion <=> Sulfite + Thiocyanate (R01931, EC 2.8.1.1). Catalysed by thiosulfate/3-mercaptopyruvate sulfurtransferase: D4A92_16120.
  Parapyruvate <=> Pyruvate. Parapyruvate <=> 2 Pyruvate (R00008, EC 4.1.3.17). Catalysed by 4-hydroxy-4-methyl-2-oxoglutarate aldolase: D4A92_22575.
  Carbamoyl phosphate <=> Ammonia + CO2. ATP + Ammonia + HCO3- <=> ADP + Carbamoyl phosphate + H2O (R00150, EC 2.7.2.2). Catalysed by carbamate kinase: arcC (D4A92_24125).
  D-Glucose 1-phosphate <=> UDP-glucose. UTP + D-Glucose 1-phosphate <=> Diphosphate + UDP-glucose (R00289, EC 2.7.7.9). Catalysed by UTP--glucose-1-phosphate uridylyltransferase: galU (D4A92_01030), galU (D4A92_22820).
  UDP-glucose <=> UDP-glucuronate. UDP-glucose + H2O + 2 NAD+ <=> UDP-glucuronate + 2 NADH + 2 H+ (R00286, EC 1.1.1.22). Catalysed by UDPglucose 6-dehydrogenase: D4A92_15080, D4A92_22690.
  4-Carboxy-4-hydroxy-2-oxoadipate <=> Pyruvate + Oxaloacetate. 4-Carboxy-4-hydroxy-2-oxoadipate <=> Oxaloacetate + Pyruvate (R00350, EC 4.1.3.17). Catalysed by 4-hydroxy-4-methyl-2-oxoglutarate aldolase: D4A92_22575.
  O-Phospho-L-serine <=> L-Serine. O-Phospho-L-serine + H2O <=> L-Serine + Orthophosphate (R00582, EC 3.1.3.3). Catalysed by phosphoserine phosphatase: serB (D4A92_18990).
  Ethanol <=> Acetaldehyde. Ethanol + NADP+ <=> Acetaldehyde + NADPH + H+ (R00746, EC 1.1.1.2). Catalysed by alcohol dehydrogenase (NADP+): D4A92_21110.
  Ethanol <=> Acetaldehyde. Ethanol + NAD+ <=> Acetaldehyde + NADH + H+ (R00754, EC 1.1.1.1). Catalysed by alcohol dehydrogenase: D4A92_18050, D4A92_19530; S-(hydroxymethyl)glutathione dehydrogenase / alcohol dehydrogenase: D4A92_17900; alcohol dehydrogenase, propanol-preferring: D4A92_19530, adhP (D4A92_11230).
  D-Fructose 1-phosphate <=> Glycerone phosphate. D-Fructose 1-phosphate <=> Glycerone phosphate + D-Glyceraldehyde (R02568, EC 4.1.2.13). Catalysed by fructose-bisphosphate aldolase, class I: D4A92_00785.
  alpha-D-Glucose <=> beta-D-Glucose (R01602, EC 5.1.3.3). Catalysed by aldose 1-epimerase: D4A92_05550.
  D-Glucono-1,5-lactone <=> D-Gluconic acid. D-Glucono-1,5-lactone + H2O <=> D-Gluconic acid (R01519, EC 3.1.1.17). Catalysed by gluconolactonase: D4A92_09745, D4A92_23265.
  beta-D-Glucose <=> beta-D-Glucose 6-phosphate. ATP + beta-D-Glucose <=> ADP + beta-D-Glucose 6-phosphate (R01600, EC 2.7.1.2). Catalysed by glucokinase: D4A92_07340.
  alpha-D-Glucose <=> alpha-D-Glucose 6-phosphate. ATP + alpha-D-Glucose <=> ADP + alpha-D-Glucose 6-phosphate (R01786, EC 2.7.1.2). Catalysed by glucokinase: D4A92_07340.
  D-Glucose 1-phosphate <=> alpha-D-Glucose 6-phosphate (R00959, EC 5.4.2.2). Catalysed by phosphoglucomutase: D4A92_01180.
  Butanoyl-CoA <=> Crotonoyl-CoA. Butanoyl-CoA + FAD <=> FADH2 + Crotonoyl-CoA (R01175, EC 1.3.8.1). Catalysed by butyryl-CoA dehydrogenase: D4A92_03135.
  myo-Inositol <=> 2,4,6/3,5-Pentahydroxycyclohexanone. myo-Inositol + NAD+ <=> 2,4,6/3,5-Pentahydroxycyclohexanone + NADH + H+ (R01183, EC 1.1.1.18). Catalysed by myo-inositol 2-dehydrogenase / D-chiro-inositol 1-dehydrogenase: iolG (D4A92_02060), iolG (D4A92_23730).
  2,4,6/3,5-Pentahydroxycyclohexanone <=> 3D-3,5/4-Trihydroxycyclohexane-1,2-dione. 2,4,6/3,5-Pentahydroxycyclohexanone <=> 3D-3,5/4-Trihydroxycyclohexane-1,2-dione + H2O (R02782, EC 4.2.1.44). Catalysed by inosose dehydratase: iolE (D4A92_02040).
  3D-3,5/4-Trihydroxycyclohexane-1,2-dione <=> 5-Deoxy-D-glucuronate. 3D-3,5/4-Trihydroxycyclohexane-1,2-dione + H2O <=> 5-Deoxy-D-glucuronate (R08603, EC 3.7.1.22). Catalysed by 3D-(3,5/4)-trihydroxycyclohexane-1,2-dione acylhydrolase (decyclizing): iolD (D4A92_02045).
  5-Deoxy-D-glucuronate <=> 2-Deoxy-5-keto-D-gluconic acid (R08503, EC 5.3.1.30). Catalysed by 5-deoxy-glucuronate isomerase: iolB (D4A92_02030).
  2-Deoxy-5-keto-D-gluconic acid <=> 2-Deoxy-5-keto-D-gluconic acid 6-phosphate. 2-Deoxy-5-keto-D-gluconic acid + ATP <=> 2-Deoxy-5-keto-D-gluconic acid 6-phosphate + ADP (R05661, EC 2.7.1.92). Catalysed by 5-dehydro-2-deoxygluconokinase: iolC (D4A92_02050).
  Pyridoxamine <=> Pyridoxal. Pyridoxamine + H2O + Oxygen <=> Pyridoxal + Ammonia + Hydrogen peroxide (R01710, EC 1.4.3.5). Catalysed by pyridoxamine 5'-phosphate oxidase: pdxH (D4A92_12245).
  Pyridoxine <=> Pyridoxal. Pyridoxine + Oxygen <=> Pyridoxal + Hydrogen peroxide (R01711, EC 1.4.3.5). Catalysed by pyridoxamine 5'-phosphate oxidase: pdxH.
  L-Homoserine <=> O-Phospho-L-homoserine. ATP + L-Homoserine <=> ADP + O-Phospho-L-homoserine (R01771, EC 2.7.1.39). Catalysed by homoserine kinase type II: D4A92_12355.
  O-Phospho-L-homoserine <=> L-Threonine. O-Phospho-L-homoserine + H2O <=> L-Threonine + Orthophosphate (R01466, EC 4.2.3.1). Catalysed by threonine synthase: D4A92_12400.
  L-Threonine <=> Glycine. L-Threonine <=> Glycine + Acetaldehyde (R00751, EC 4.1.2.48). Catalysed by threonine aldolase: D4A92_01065.
  L-Homoserine <=> L-Aspartate 4-semialdehyde. L-Homoserine + NAD+ <=> L-Aspartate 4-semialdehyde + NADH + H+ (R01773, EC 1.1.1.3). Catalysed by homoserine dehydrogenase: D4A92_16675.
  L-Homoserine <=> L-Aspartate 4-semialdehyde. L-Homoserine + NADP+ <=> L-Aspartate 4-semialdehyde + NADPH + H+ (R01775, EC 1.1.1.3). Catalysed by homoserine dehydrogenase: D4A92_16675.
  L-Homoserine <=> O-Succinyl-L-homoserine. Succinyl-CoA + L-Homoserine <=> CoA + O-Succinyl-L-homoserine (R01777, EC 2.3.1.46). Catalysed by homoserine O-succinyltransferase/O-acetyltransferase: D4A92_05540.
  Digalacturonate <=> D-Galacturonate. Digalacturonate + H2O <=> 2 D-Galacturonate (R07413, EC 3.2.1.67). Catalysed by galacturan 1,4-alpha-galacturonidase: D4A92_02170.
  L-Rhamnose <=> L-Rhamnulose (R02437, EC 5.3.1.14). Catalysed by L-rhamnose isomerase / sugar isomerase: rhaI (D4A92_03655).
  (S)-Lactaldehyde <=> (S)-Lactate. (S)-Lactaldehyde + NAD+ + H2O <=> (S)-Lactate + NADH + H+ (R01446, EC 1.2.1.22). Catalysed by lactaldehyde dehydrogenase / glycolaldehyde dehydrogenase: D4A92_04660.
  (S)-Lactate <=> Pyruvate. (S)-Lactate + NAD+ <=> Pyruvate + NADH + H+ (R00703, EC 1.1.1.27). Catalysed by L-lactate dehydrogenase: D4A92_04650.
  D-Mannonate <=> D-Fructuronate. D-Mannonate + NAD+ <=> D-Fructuronate + NADH + H+ (R02454, EC 1.1.1.57). Catalysed by fructuronate reductase: D4A92_06585.
  epsilon-Caprolactone <=> 6-Hydroxyhexanoic acid. epsilon-Caprolactone + H2O <=> 6-Hydroxyhexanoic acid (R03751, EC 3.1.1.17). Catalysed by gluconolactonase: D4A92_09745, D4A92_23265.
  N-Succinyl-LL-2,6-diaminoheptanedioate <=> LL-2,6-Diaminoheptanedioate. N-Succinyl-LL-2,6-diaminoheptanedioate + H2O <=> Succinate + LL-2,6-Diaminoheptanedioate (R02734, EC 3.5.1.18). Catalysed by succinyl-diaminopimelate desuccinylase: D4A92_08765.
  LL-2,6-Diaminoheptanedioate <=> meso-2,6-Diaminoheptanedioate (R02735, EC 5.1.1.7). Catalysed by diaminopimelate epimerase: D4A92_05740.
  meso-2,6-Diaminoheptanedioate <=> L-Lysine. meso-2,6-Diaminoheptanedioate <=> L-Lysine + CO2 (R00451, EC 4.1.1.20). Catalysed by diaminopimelate decarboxylase: lysA (D4A92_04310).
  Vanillate <=> 3,4-Dihydroxybenzoate. Vanillate + Oxygen + NADH + H+ <=> 3,4-Dihydroxybenzoate + NAD+ + H2O + Formaldehyde (R05274, EC 1.14.13.82). Catalysed by vanillate monooxygenase: D4A92_02925; vanillate monooxygenase ferredoxin subunit: D4A92_02915.
  2-Carboxy-2,5-dihydro-5-oxofuran-2-acetate <=> 3-Carboxy-cis,cis-muconate (R03307, EC 5.5.1.2). Catalysed by 3-carboxy-cis,cis-muconate cycloisomerase: D4A92_02240.
  2-Carboxy-2,5-dihydro-5-oxofuran-2-acetate <=> 2-Oxo-2,3-dihydrofuran-5-acetate. 2-Carboxy-2,5-dihydro-5-oxofuran-2-acetate <=> 2-Oxo-2,3-dihydrofuran-5-acetate + CO2 (R03470, EC 4.1.1.44). Catalysed by 4-carboxymuconolactone decarboxylase: pcaC (D4A92_02255).
  (2E)-5-Methylhexa-2,4-dienoyl-CoA <=> 3-Hydroxy-5-methylhex-4-enoyl-CoA. (2E)-5-Methylhexa-2,4-dienoyl-CoA + H2O <=> 3-Hydroxy-5-methylhex-4-enoyl-CoA (R08093, EC 4.2.1.17). Catalysed by enoyl-CoA hydratase: D4A92_08480; 3-hydroxyacyl-CoA dehydrogenase / enoyl-CoA hydratase / 3-hydroxybutyryl-CoA epimerase: D4A92_09185.
  3-Hydroxy-5-methylhex-4-enoyl-CoA <=> 5-Methyl-3-oxo-4-hexenoyl-CoA. 3-Hydroxy-5-methylhex-4-enoyl-CoA + NAD+ <=> 5-Methyl-3-oxo-4-hexenoyl-CoA + NADH + H+ (R08094, EC 1.1.1.35). Catalysed by 3-hydroxyacyl-CoA dehydrogenase / enoyl-CoA hydratase / 3-hydroxybutyryl-CoA epimerase: D4A92_09185.
  2-Chloromaleylacetate <=> 2-Maleylacetate. 2-Chloromaleylacetate + NADH <=> 2-Maleylacetate + NAD+ + Cl- (R05355, EC 1.3.1.32). Catalysed by maleylacetate reductase: D4A92_03035.
  O-Phospho-L-serine <=> 3-Phosphonooxypyruvate. O-Phospho-L-serine + 2-Oxoglutarate <=> 3-Phosphonooxypyruvate + L-Glutamate (R04173, EC 2.6.1.52). Catalysed by phosphoserine aminotransferase: D4A92_00605.
  2,3,4,5-Tetrahydrodipicolinate <=> (2S,4S)-4-Hydroxy-2,3,4,5-tetrahydrodipicolinate. 2,3,4,5-Tetrahydrodipicolinate + NAD+ + H2O <=> (2S,4S)-4-Hydroxy-2,3,4,5-tetrahydrodipicolinate + NADH + H+ (R04198, EC 1.17.1.8). Catalysed by 4-hydroxy-tetrahydrodipicolinate reductase: D4A92_07330.
  2,3,4,5-Tetrahydrodipicolinate <=> (2S,4S)-4-Hydroxy-2,3,4,5-tetrahydrodipicolinate. 2,3,4,5-Tetrahydrodipicolinate + NADP+ + H2O <=> (2S,4S)-4-Hydroxy-2,3,4,5-tetrahydrodipicolinate + NADPH + H+ (R04199, EC 1.17.1.8). Catalysed by 4-hydroxy-tetrahydrodipicolinate reductase: D4A92_07330.
  Protoanemonin <=> cis-Acetylacrylate. Protoanemonin + H2O <=> cis-Acetylacrylate (R05510, EC 3.1.1.45). Catalysed by carboxymethylenebutenolidase: D4A92_11225.
  2-Bromomaleylacetate <=> 2-Maleylacetate. 2-Bromomaleylacetate + NADH + H+ <=> 2-Maleylacetate + NAD+ + Bromide (R07781, EC 1.3.1.32). Catalysed by maleylacetate reductase: D4A92_03035.
  2,3,4,5-Tetrahydrodipicolinate <=> N-Succinyl-2-L-amino-6-oxoheptanedioate. Succinyl-CoA + 2,3,4,5-Tetrahydrodipicolinate + H2O <=> CoA + N-Succinyl-2-L-amino-6-oxoheptanedioate (R04365, EC 2.3.1.117). Catalysed by 2,3,4,5-tetrahydropyridine-2,6-dicarboxylate N-succinyltransferase: dapD (D4A92_08775).
  N-Succinyl-LL-2,6-diaminoheptanedioate <=> N-Succinyl-2-L-amino-6-oxoheptanedioate. N-Succinyl-LL-2,6-diaminoheptanedioate + 2-Oxoglutarate <=> N-Succinyl-2-L-amino-6-oxoheptanedioate + L-Glutamate (R04475, EC 2.6.1.17). Catalysed by acetylornithine/N-succinyldiaminopimelate aminotransferase: D4A92_09035.
  cis-4-Carboxymethylenebut-2-en-4-olide <=> 2-Maleylacetate. cis-4-Carboxymethylenebut-2-en-4-olide + H2O <=> 2-Maleylacetate (R03893, EC 3.1.1.45). Catalysed by carboxymethylenebutenolidase: D4A92_11225.
  3-Sulfocatechol <=> 2-Hydroxymuconate. 3-Sulfocatechol + Oxygen + H2O <=> 2-Hydroxymuconate + Sulfite (R07795, EC 1.13.11.2). Catalysed by catechol 2,3-dioxygenase: D4A92_11810, D4A92_12590.
  Chloroacetaldehyde <=> Chloroacetic acid. Chloroacetaldehyde + NAD+ + H2O <=> Chloroacetic acid + NADH + H+ (R05286, EC 1.2.1.3). Catalysed by aldehyde dehydrogenase (NAD+): D4A92_00160, D4A92_06675.
  Chloroacetic acid <=> Glycolate. Chloroacetic acid + H2O <=> Glycolate + Hydrochloric acid (R05287, EC 3.8.1.2). Catalysed by 2-haloacid dehalogenase: D4A92_12520, D4A92_13190.
  trans-3-Chloro-2-propene-1-ol <=> trans-3-Chloroallyl aldehyde. trans-3-Chloro-2-propene-1-ol + NAD+ <=> trans-3-Chloroallyl aldehyde + NADH + H+ (R05233, EC 1.1.1.1). Catalysed by alcohol dehydrogenase: D4A92_18050, D4A92_19530; S-(hydroxymethyl)glutathione dehydrogenase / alcohol dehydrogenase: D4A92_17900; alcohol dehydrogenase, propanol-preferring: D4A92_19530, adhP.
  trans-3-Chloroallyl aldehyde <=> trans-3-Chloroacrylic acid. trans-3-Chloroallyl aldehyde + H2O <=> trans-3-Chloroacrylic acid + 2 H+ (R05237, EC 1.2.1.3). Catalysed by aldehyde dehydrogenase (NAD+): D4A92_00160, D4A92_06675.
  cis-3-Chloro-2-propene-1-ol <=> cis-3-Chloroallyl aldehyde. cis-3-Chloro-2-propene-1-ol + NAD+ <=> cis-3-Chloroallyl aldehyde + NADH + H+ (R05234, EC 1.1.1.1). Catalysed by alcohol dehydrogenase: D4A92_18050, D4A92_19530; S-(hydroxymethyl)glutathione dehydrogenase / alcohol dehydrogenase: D4A92_17900; alcohol dehydrogenase, propanol-preferring: D4A92_19530, adhP.
  cis-3-Chloroallyl aldehyde <=> cis-3-Chloroacrylic acid. cis-3-Chloroallyl aldehyde + H2O <=> cis-3-Chloroacrylic acid + 2 H+ (R05238, EC 1.2.1.3). Catalysed by aldehyde dehydrogenase (NAD+): D4A92_00160, D4A92_06675.
  2,4-Dichlorophenol <=> 3,5-Dichlorocatechol. 2,4-Dichlorophenol + Oxygen + NADPH + H+ <=> 3,5-Dichlorocatechol + NADP+ + H2O (R03997, EC 1.14.13.20). Catalysed by 2,4-dichlorophenol 6-monooxygenase: D4A92_03065.
  3-Vinylcatechol <=> 2-Hydroxy-6-oxoocta-2,4,7-trienoate. 3-Vinylcatechol + Oxygen <=> 2-Hydroxy-6-oxoocta-2,4,7-trienoate (R05404, EC 1.13.11.2). Catalysed by catechol 2,3-dioxygenase: D4A92_11810, D4A92_12590.
  Phenylpropanoate <=> cis-3-(Carboxy-ethyl)-3,5-cyclo-hexadiene-1,2-diol. Phenylpropanoate + Oxygen + NADH + H+ <=> cis-3-(Carboxy-ethyl)-3,5-cyclo-hexadiene-1,2-diol + NAD+ (R06782, EC 1.14.12.19). Catalysed by 3-phenylpropionate/trans-cinnamate dioxygenase ferredoxin reductase component: D4A92_14025, D4A92_23740; 3-phenylpropionate/trans-cinnamate dioxygenase ferredoxin component: D4A92_23745.
  4-Chlorophenol <=> 4-Chlorocatechol. 4-Chlorophenol + Oxygen + NADPH + H+ <=> 4-Chlorocatechol + NADP+ + H2O (R05441, EC 1.14.13.20). Catalysed by 2,4-dichlorophenol 6-monooxygenase: D4A92_03065.
  4-Chlorocatechol <=> 5-Chloro-2-hydroxymuconic semialdehyde. 4-Chlorocatechol + Oxygen <=> 5-Chloro-2-hydroxymuconic semialdehyde (R05406, EC 1.13.11.2). Catalysed by catechol 2,3-dioxygenase: D4A92_11810, D4A92_12590.
  cis-2-Chloro-4-carboxymethylenebut-2-en-1,4-olide <=> 2-Chloromaleylacetate. cis-2-Chloro-4-carboxymethylenebut-2-en-1,4-olide + H2O <=> 2-Chloromaleylacetate (R05511, EC 3.1.1.45). Catalysed by carboxymethylenebutenolidase: D4A92_11225.
  trans-4-Carboxymethylenebut-2-en-4-olide <=> 2-Maleylacetate. trans-4-Carboxymethylenebut-2-en-4-olide + H2O <=> 2-Maleylacetate (R06838, EC 3.1.1.45). Catalysed by carboxymethylenebutenolidase: D4A92_11225.
  D-Mannonate <=> 2-Dehydro-3-deoxy-D-gluconate. D-Mannonate <=> 2-Dehydro-3-deoxy-D-gluconate + H2O (R05606, EC 4.2.1.8). Catalysed by mannonate dehydratase: uxuA (D4A92_06590).
  2,5-Dichloro-carboxymethylenebut-2-en-4-olide <=> 2,5-Dichloro-4-oxohex-2-enedioate. 2,5-Dichloro-carboxymethylenebut-2-en-4-olide + H2O <=> 2,5-Dichloro-4-oxohex-2-enedioate (R06835, EC 3.1.1.45). Catalysed by carboxymethylenebutenolidase: D4A92_11225.
  2,5-Dichloro-4-oxohex-2-enedioate <=> 2-Chloro-3-oxoadipate. 2,5-Dichloro-4-oxohex-2-enedioate + 2 NADH + 2 H+ <=> 2-Chloro-3-oxoadipate + Hydrochloric acid + 2 NAD+ (R06848, EC 1.3.1.32). Catalysed by maleylacetate reductase: D4A92_03035.
  1-Hydroxymethylnaphthalene <=> 1-Naphthaldehyde. 1-Hydroxymethylnaphthalene + NAD+ <=> 1-Naphthaldehyde + NADH + H+ (R06917, EC 1.1.1.1). Catalysed by alcohol dehydrogenase: D4A92_18050, D4A92_19530; S-(hydroxymethyl)glutathione dehydrogenase / alcohol dehydrogenase: D4A92_17900; alcohol dehydrogenase, propanol-preferring: D4A92_19530, adhP.
  (2-Naphthyl)methanol <=> 2-Naphthaldehyde. (2-Naphthyl)methanol + NAD+ <=> 2-Naphthaldehyde + NADH + H+ (R06927, EC 1.1.1.1). Catalysed by alcohol dehydrogenase: D4A92_18050, D4A92_19530; S-(hydroxymethyl)glutathione dehydrogenase / alcohol dehydrogenase: D4A92_17900; alcohol dehydrogenase, propanol-preferring: D4A92_19530, adhP.
  Phenylacetonitrile <=> 2-Phenylacetamide. Phenylacetonitrile + H2O <=> 2-Phenylacetamide (R07854, EC 4.2.1.84). Catalysed by nitrile hydratase subunit alpha: nthA; nitrile hydratase subunit beta: nthB.
  2-Phenylacetamide <=> Phenylacetic acid. 2-Phenylacetamide + H2O <=> Phenylacetic acid + Ammonia (R02540, EC 3.5.1.4). Catalysed by amidase: D4A92_01715, D4A92_20050, D4A92_22265.
  Bromoxynil <=> 3,5-Dibromo-4-hydroxybenzamide. Bromoxynil + H2O <=> 3,5-Dibromo-4-hydroxybenzamide (R07780, EC 4.2.1.84). Catalysed by nitrile hydratase subunit alpha: nthA; nitrile hydratase subunit beta: nthB.
  Benzonitrile <=> Benzamide. Benzonitrile + H2O <=> Benzamide (R05596, EC 4.2.1.84). Catalysed by nitrile hydratase subunit alpha: nthA; nitrile hydratase subunit beta: nthB.
  Benzamide <=> Benzoate. Benzamide + H2O <=> Benzoate + Ammonia (R05590, EC 3.5.1.4). Catalysed by amidase: D4A92_01715, D4A92_20050, D4A92_22265.
  Trinitrotoluene <=> 4-Hydroxylamino-2,6-dinitrotoluene. Trinitrotoluene + 2 NADPH + 2 H+ <=> 4-Hydroxylamino-2,6-dinitrotoluene + 2 NADP+ + H2O (R08014, EC 1.-.-.-). Catalysed by N-ethylmaleimide reductase: D4A92_20145.
  Trinitrotoluene <=> 4-Hydroxylamino-2,6-dinitrotoluene. Trinitrotoluene + 2 NADH + 2 H+ <=> 4-Hydroxylamino-2,6-dinitrotoluene + 2 NAD+ + H2O (R08017, EC 1.-.-.-). Catalysed by N-ethylmaleimide reductase: D4A92_20145.
  Trinitrotoluene <=> 2-Hydroxylamino-4,6-dinitrotoluene. Trinitrotoluene + 2 NADH + 2 H+ <=> 2-Hydroxylamino-4,6-dinitrotoluene + 2 NAD+ + H2O (R08042, EC 1.-.-.-). Catalysed by N-ethylmaleimide reductase: D4A92_20145.
  5-Fluoromuconolactone <=> 2-Maleylacetate. 5-Fluoromuconolactone + H2O <=> 2-Maleylacetate + Hydrofluoric acid (R08120, EC 3.1.1.45). Catalysed by carboxymethylenebutenolidase: D4A92_11225.
  4-Fluoromuconolactone <=> 2-Maleylacetate. 4-Fluoromuconolactone + H2O <=> 2-Maleylacetate + Hydrofluoric acid (R08121, EC 3.1.1.45). Catalysed by carboxymethylenebutenolidase: D4A92_11225.
  L-Fucose <=> L-Fucono-1,5-lactone. L-Fucose + NAD+ <=> L-Fucono-1,5-lactone + NADH + H+ (R08926, EC 1.1.1.122). Catalysed by D-threo-aldose 1-dehydrogenase: D4A92_05205.
  2-Dehydro-3-deoxy-L-fuconate <=> 2,4-Diketo-3-deoxy-L-fuconate. 2-Dehydro-3-deoxy-L-fuconate + NAD+ <=> 2,4-Diketo-3-deoxy-L-fuconate + NADH + H+ (R10690, EC 1.1.1.434). Catalysed by 2-dehydro-3-deoxy-L-fuconate 4-dehydrogenase: D4A92_01770.
  2,3,5-Trichlorodienelactone <=> 2,3,5-Trichloromaleylacetate. 2,3,5-Trichlorodienelactone + H2O <=> 2,3,5-Trichloromaleylacetate (R09136, EC 3.1.1.45). Catalysed by carboxymethylenebutenolidase: D4A92_11225.
  2,3,5-Trichloromaleylacetate <=> 2,4-Dichloro-3-oxoadipate. 2,3,5-Trichloromaleylacetate + 2 NADH + 2 H+ <=> 2,4-Dichloro-3-oxoadipate + 2 NAD+ + Hydrochloric acid (R09137, EC 1.3.1.32). Catalysed by maleylacetate reductase: D4A92_03035.
  2,3,5-Trichloromaleylacetate <=> 2,4-Dichloro-3-oxoadipate. 2,3,5-Trichloromaleylacetate + 2 NADPH + 2 H+ <=> 2,4-Dichloro-3-oxoadipate + 2 NADP+ + Hydrochloric acid (R09138, EC 1.3.1.32). Catalysed by maleylacetate reductase: D4A92_03035.
  3-Chloro-2-methyldienelactone <=> 3-Chloro-2-methylmaleylacetate. 3-Chloro-2-methyldienelactone + H2O <=> 3-Chloro-2-methylmaleylacetate (R09220, EC 3.1.1.45). Catalysed by carboxymethylenebutenolidase: D4A92_11225.
  2-Chloro-5-methyl-cis-dienelactone <=> 2-Chloro-5-methylmaleylacetate. 2-Chloro-5-methyl-cis-dienelactone + H2O <=> 2-Chloro-5-methylmaleylacetate (R09222, EC 3.1.1.45). Catalysed by carboxymethylenebutenolidase: D4A92_11225.
  2-Chloro-5-methylmaleylacetate <=> 5-Methylmaleylacetate. 2-Chloro-5-methylmaleylacetate + NADH + H+ <=> 5-Methylmaleylacetate + NAD+ + Hydrochloric acid (R09223, EC 1.3.1.32). Catalysed by maleylacetate reductase: D4A92_03035.
  5-Methylmaleylacetate <=> 2-Methyl-3-oxoadipate. 5-Methylmaleylacetate + NADH + H+ <=> 2-Methyl-3-oxoadipate + NAD+ (R09224, EC 1.3.1.32). Catalysed by maleylacetate reductase: D4A92_03035.
  1D-chiro-Inositol <=> 1-Keto-D-chiro-inositol. 1D-chiro-Inositol + NAD+ <=> 1-Keto-D-chiro-inositol + NADH + H+ (R09951, EC 1.1.1.369). Catalysed by myo-inositol 2-dehydrogenase / D-chiro-inositol 1-dehydrogenase: iolG.
  1-Keto-D-chiro-inositol <=> 2,4,6/3,5-Pentahydroxycyclohexanone (R09952, EC 5.3.99.11). Catalysed by 2-keto-myo-inositol isomerase: D4A92_23760.

[Other genes on the map]
  D4A92_02160: 5-dehydro-4-deoxy-D-glucuronate isomerase [K01815; EC 5.3.1.17]
  D4A92_18485: (2Fe-2S)-binding protein [K04755]
  D4A92_09955: p-hydroxycinnamoyl CoA hydratase/lyase [K18383; EC 4.1.2.61]

[Modules complete in this genome]
  Pentose phosphate pathway (Pentose phosphate cycle) (M00004)
  Pentose phosphate pathway, oxidative phase, glucose-6P => ribulose-5P (M00006)
  Pentose phosphate pathway, non-oxidative phase, fructose-6P => ribose-5P (M00007)
  Entner-Doudoroff pathway, glucose-6P => glyceraldehyde-3P + pyruvate (M00008)
  Assimilatory nitrate reduction, nitrate => ammonia (M00531)
  Phosphate acetyltransferase-acetate kinase pathway, acetyl-CoA => acetate (M00579)
  CAM (Crassulacean acid metabolism), light (M00169)

[Related pathways]
  Glycolysis / Gluconeogenesis; Citrate cycle (TCA cycle); Pentose phosphate pathway; Pentose and glucuronate interconversions; Fructose and mannose metabolism; Ascorbate and aldarate metabolism; Purine metabolism; Glycine, serine and threonine metabolism; Lysine biosynthesis; Lysine degradation; Tyrosine metabolism; Phenylalanine metabolism; Chlorocyclohexane and chlorobenzene degradation; Benzoate degradation; Fluorobenzoate degradation; Phosphonate and phosphinate metabolism; Inositol phosphate metabolism; Pyruvate metabolism; Xylene degradation; Toluene degradation; Chloroalkane and chloroalkene degradation; Naphthalene degradation; Aminobenzoate degradation; Glyoxylate and dicarboxylate metabolism; Nitrotoluene degradation; Styrene degradation; Methane metabolism; Carbon fixation by Calvin cycle; Other carbon fixation pathways; Vitamin B6 metabolism; Nicotinate and nicotinamide metabolism; Pinene, camphor and geraniol degradation; Nitrogen metabolism; Sulfur metabolism; Caprolactam degradation
